Transport in an organism or community that the file does not name (part 40 of 111)
Subsystem of modelKMX_Inulinase (edkerk/pcSecYeastSpecies), a genome-scale metabolic model of an organism or community that the file does not name. It holds 21474 reactions and 269 genes.
The model file names no subsystems; reactions are grouped by the subsystem or pathway that their identifiers have in BiGG, VMH, KEGG or MetaCyc, so a group may be only a fragment of its pathway.

4987. KLMA 20068 OG M1 M9 ERAD misfold sec Kar2p complex (KLMA_20068_misfold_ERAD_sec_Kar2p_complex)
   5 H2O[endoplasmic reticulum] + 5 ATP [endoplasmic reticulum] + KLMA_20068_OG_M1_M9 [endoplasmic reticulum] -> 5 H+[endoplasmic reticulum] + 5 phosphate [endoplasmic reticulum] + 5 ADP [endoplasmic reticulum] + KLMA_20068_OG_M1_M9_misf [endoplasmic reticulum]

4988. KLMA_20068_OG_M1_M9_ER demanosylation_s_ERAD3A_sec_Mns1p_complex (KLMA_20068_ERAD3A_sec_Mns1p_complex)
   3 H2O[endoplasmic reticulum] + KLMA_20068_OG_M1_M9_misf_G1 [endoplasmic reticulum] -> 3 D-mannose [endoplasmic reticulum] + KLMA_20068_OG_M1_M9_misf_G2 [endoplasmic reticulum]

4989. KLMA_20068_OG_M1_M9_ERNG_FL_NG_Htm1p_Pdi1P complex ER demanosylation (KLMA_20068_ERAD4A_sec_Mnl1p_Pdi1p_complex)
   3 H2O[endoplasmic reticulum] + KLMA_20068_OG_M1_M9_misf_G2 [endoplasmic reticulum] -> 3 D-mannose [endoplasmic reticulum] + KLMA_20068_OG_M1_M9_misf_G3 [endoplasmic reticulum]

4990. KLMA 20068 OG M1 M9 cycle accumulation sec acc kar2p complex (KLMA_20068_cycle_accumulation_sec_acc_Kar2p_complex)
   50 H2O[endoplasmic reticulum] + 50 ATP [endoplasmic reticulum] + KLMA_20068_OG_M1_M9_misf2 [endoplasmic reticulum] -> 50 H+[endoplasmic reticulum] + 50 phosphate [endoplasmic reticulum] + 50 ADP [endoplasmic reticulum] + KLMA_20068_OG_M1_M9_misfolding_acc [endoplasmic reticulum]

4991. KLMA_20353_ERNG_FLI_NG_Cwh41p_complex ER Glycan trimming I (KLMA_20353_ERNG_FLI_NG_sec_Cwh41p_complex)
   H2O[endoplasmic reticulum] + KLMA_20353_G3M9 [endoplasmic reticulum] -> D-glucose[endoplasmic reticulum] + KLMA_20353_G2M9 [endoplasmic reticulum]

4992. KLMA_20353_ERNG_FLII_NG_Rot2p_complex ER Glycan trimming II (KLMA_20353_ERNG_FLII_NG_sec_Rot2p_complex)
   H2O[endoplasmic reticulum] + KLMA_20353_G2M9 [endoplasmic reticulum] -> D-glucose[endoplasmic reticulum] + KLMA_20353_G1M9 [endoplasmic reticulum]

4993. KLMA_20353_ERNG_FLIII_NG_Rot2p_complex ER Glycan trimming III (KLMA_20353_ERNG_FLIII_NG_sec_Rot2p_complex)
   H2O[endoplasmic reticulum] + KLMA_20353_G1M9 [endoplasmic reticulum] -> D-glucose[endoplasmic reticulum] + KLMA_20353_M9 [endoplasmic reticulum]

4994. KLMA_20353_ERNG_FLIV_NG_Mns1p_complex ER demanosylation I (KLMA_20353_ERNG_FLIV_NG_sec_Mns1p_complex)
   H2O[endoplasmic reticulum] + KLMA_20353_M9 [endoplasmic reticulum] -> D-mannose [endoplasmic reticulum] + KLMA_20353_M8 [endoplasmic reticulum]

4995. KLMA_20353_M8_s_COPII_normal_ERGL1A_sec_Sec12p_Sar1p_Sec23p_Sec24p_Erv29p_Bet1p_Bos1p_complex Pre budding complex forming for soluble proteins (KLMA_20353_COPII_normal_ERGL1A_sec_Sec12p_Sar1p_Sec23p_Sec24p_Erv29p_Bet1p_Bos1p_complex)
   H2O[endoplasmic reticulum] + GTP [endoplasmic reticulum] + KLMA_20353_M8 [endoplasmic reticulum] -> H+[endoplasmic reticulum] + GDP [endoplasmic reticulum] + phosphate [endoplasmic reticulum] + KLMA_20353_M8_COP_coated [endoplasmic reticulum]

4996. KLMA_20353_M8_COPII_common_ERGLA_Sec12p_Sar1p_Sec23p_Sec24p_Erv29p COPII formation (KLMA_20353_COPII_ERGL_sec_Sec13p_Sec31p_Sec16p_Sed4p_Sec5p_Sec17p_complex)
   KLMA_20353_M8_COP_coated [endoplasmic reticulum] -> KLMA 20353 M8 COP coated [cytoplasm]

4997. KLMA_20353_M8_COPII_common_ERGLA_Ypt1p_Uso1p_bug1p_Bet3p_Bet5p_Trs20p_Trs23p_Trs31p_Trs33p COPII fusion (KLMA_20353_COPII_ERGL_sec_Ypt1p_Uso1p_bug1p_Bet3p_Bet5p_Trs20p_Trs23p_Trs31p_Trs33p_complex)
   H2O [cytoplasm] + GTP [cytoplasm] + KLMA 20353 M8 COP coated [cytoplasm] -> H+ [cytoplasm] + phosphate [cytoplasm] + GDP [cytoplasm] + KLMA 20353 M8[Golgi] [Golgi]

4998. KLMA 20353 M9 ERAD misfold sec Kar2p complex (KLMA_20353_misfold_ERAD_sec_Kar2p_complex)
   10 H2O[endoplasmic reticulum] + 10 ATP [endoplasmic reticulum] + KLMA_20353_M9 [endoplasmic reticulum] -> 10 H+[endoplasmic reticulum] + 10 phosphate [endoplasmic reticulum] + 10 ADP [endoplasmic reticulum] + KLMA_20353_M9_misf [endoplasmic reticulum]

4999. KLMA_50394_GPI_the luminal part of the protein is attached to a GPI anchor via a phosphoethanolaminethe luminal part of the protein is attached to a GPI anchor via a phosphoethanolamine_GPIR_complex (KLMA_50394_GPIRI_sec_GPIR_complex)
   6-O-2-O-((2-aminoethyl)phosphoryl)-alpha-D-mannosyl-(1-2)-{alpha-D-mannosyl-2-O-((2-aminoethyl)phosphoryl)-(1-2)-alpha-D-mannosyl-(1-6)-2-O-((2-aminoethyl)phosphoryl)-alpha-D-mannosyl-(1-4)-alpha-D-glucosaminyl}-O-acyl-1-phosphatidyl-1D-myo-inositol [endoplasmic reticulum] + KLMA_50394 [endoplasmic reticulum] -> H2O[endoplasmic reticulum] + KLMA_50394_GPI_G1 [endoplasmic reticulum]

5000. KLMA_50394_GPI_removes the acyl chain from the inositol_Bst1p (KLMA_50394_GPIRII_sec_Bst1p_complex)
   KLMA_50394_GPI_G1 [endoplasmic reticulum] -> palmitate [endoplasmic reticulum membrane] + KLMA_50394_GPI_G2 [endoplasmic reticulum]

5001. KLMA_50394_GPI_removal of the unsaturated acyl chain at the sn-2 position of diacylglycerol to form lyso-GPI_Per1p (KLMA_50394_GPIRIII_sec_Per1p_complex)
   H2O[endoplasmic reticulum] + KLMA_50394_GPI_G2 [endoplasmic reticulum] -> oleate [endoplasmic reticulum] + KLMA_50394_GPI_G3 [endoplasmic reticulum]

5002. KLMA_20353_M9_ER demanosylation_s_ERAD3A_sec_Mns1p_complex (KLMA_20353_ERAD3A_sec_Mns1p_complex)
   H2O[endoplasmic reticulum] + KLMA_20353_M9_misf_G1 [endoplasmic reticulum] -> D-mannose [endoplasmic reticulum] + KLMA_20353_M9_misf_G2 [endoplasmic reticulum]

5003. KLMA_20353_M9_ERNG_FL_NG_Htm1p_Pdi1P complex ER demanosylation (KLMA_20353_ERAD4A_sec_Mnl1p_Pdi1p_complex)
   H2O[endoplasmic reticulum] + KLMA_20353_M9_misf_G2 [endoplasmic reticulum] -> D-mannose [endoplasmic reticulum] + KLMA_20353_M9_misf_G3 [endoplasmic reticulum]

5004. KLMA 20353 M9 cycle accumulation sec acc kar2p complex (KLMA_20353_cycle_accumulation_sec_acc_Kar2p_complex)
   100 H2O[endoplasmic reticulum] + 100 ATP [endoplasmic reticulum] + KLMA_20353_M9_misf2 [endoplasmic reticulum] -> 100 H+[endoplasmic reticulum] + 100 phosphate [endoplasmic reticulum] + 100 ADP [endoplasmic reticulum] + KLMA_20353_M9_misfolding_acc [endoplasmic reticulum]

5005. KLMA_20382_ERNG_FLI_NG_Cwh41p_complex ER Glycan trimming I (KLMA_20382_ERNG_FLI_NG_sec_Cwh41p_complex)
   H2O[endoplasmic reticulum] + KLMA_20382_G3M9 [endoplasmic reticulum] -> D-glucose[endoplasmic reticulum] + KLMA_20382_G2M9 [endoplasmic reticulum]

5006. KLMA_20382_ERNG_FLII_NG_Rot2p_complex ER Glycan trimming II (KLMA_20382_ERNG_FLII_NG_sec_Rot2p_complex)
   H2O[endoplasmic reticulum] + KLMA_20382_G2M9 [endoplasmic reticulum] -> D-glucose[endoplasmic reticulum] + KLMA_20382_G1M9 [endoplasmic reticulum]

5007. KLMA_20382_ERNG_FLIII_NG_Rot2p_complex ER Glycan trimming III (KLMA_20382_ERNG_FLIII_NG_sec_Rot2p_complex)
   H2O[endoplasmic reticulum] + KLMA_20382_G1M9 [endoplasmic reticulum] -> D-glucose[endoplasmic reticulum] + KLMA_20382_M9 [endoplasmic reticulum]

5008. KLMA_20382_ERNG_FLIV_NG_Mns1p_complex ER demanosylation I (KLMA_20382_ERNG_FLIV_NG_sec_Mns1p_complex)
   H2O[endoplasmic reticulum] + KLMA_20382_M9 [endoplasmic reticulum] -> D-mannose [endoplasmic reticulum] + KLMA_20382_M8 [endoplasmic reticulum]

5009. KLMA_20382_M8_COPII_TransM_ERGL1B_sec_Sec12p_Sar1p_Sec23p_Sec24p_Bet1p_Bos1p_complex Pre budding complex forming for soluble proteins (KLMA_20382_COPII_TransM_ERGL1B_sec_Sec12p_Sar1p_Sec23p_Sec24p_Bet1p_Bos1p_complex)
   H2O[endoplasmic reticulum] + GTP [endoplasmic reticulum] + KLMA_20382_M8 [endoplasmic reticulum] -> H+[endoplasmic reticulum] + GDP [endoplasmic reticulum] + phosphate [endoplasmic reticulum] + KLMA_20382_M8_COP_coated [endoplasmic reticulum]

5010. KLMA_20382_M8_COPII_common_ERGLA_Sec12p_Sar1p_Sec23p_Sec24p_Erv29p COPII formation (KLMA_20382_COPII_ERGL_sec_Sec13p_Sec31p_Sec16p_Sed4p_Sec5p_Sec17p_complex)
   KLMA_20382_M8_COP_coated [endoplasmic reticulum] -> KLMA 20382 M8 COP coated [cytoplasm]

5011. KLMA_20382_M8_COPII_common_ERGLA_Ypt1p_Uso1p_bug1p_Bet3p_Bet5p_Trs20p_Trs23p_Trs31p_Trs33p COPII fusion (KLMA_20382_COPII_ERGL_sec_Ypt1p_Uso1p_bug1p_Bet3p_Bet5p_Trs20p_Trs23p_Trs31p_Trs33p_complex)
   H2O [cytoplasm] + GTP [cytoplasm] + KLMA 20382 M8 COP coated [cytoplasm] -> H+ [cytoplasm] + phosphate [cytoplasm] + GDP [cytoplasm] + KLMA 20382 M8[Golgi] [Golgi]

5012. KLMA 20382 M9 ERAD misfold sec Kar2p complex (KLMA_20382_misfold_ERAD_sec_Kar2p_complex)
   7 H2O[endoplasmic reticulum] + 7 ATP [endoplasmic reticulum] + KLMA_20382_M9 [endoplasmic reticulum] -> 7 H+[endoplasmic reticulum] + 7 phosphate [endoplasmic reticulum] + 7 ADP [endoplasmic reticulum] + KLMA_20382_M9_misf [endoplasmic reticulum]

5013. KLMA_20382_M9_ER demanosylation_s_ERAD3A_sec_Mns1p_complex (KLMA_20382_ERAD3A_sec_Mns1p_complex)
   H2O[endoplasmic reticulum] + KLMA_20382_M9_misf_G1 [endoplasmic reticulum] -> D-mannose [endoplasmic reticulum] + KLMA_20382_M9_misf_G2 [endoplasmic reticulum]

5014. KLMA_20382_M9_ERNG_FL_NG_Htm1p_Pdi1P complex ER demanosylation (KLMA_20382_ERAD4A_sec_Mnl1p_Pdi1p_complex)
   H2O[endoplasmic reticulum] + KLMA_20382_M9_misf_G2 [endoplasmic reticulum] -> D-mannose [endoplasmic reticulum] + KLMA_20382_M9_misf_G3 [endoplasmic reticulum]

5015. KLMA 20382 M9 cycle accumulation sec acc kar2p complex (KLMA_20382_cycle_accumulation_sec_acc_Kar2p_complex)
   70 H2O[endoplasmic reticulum] + 70 ATP [endoplasmic reticulum] + KLMA_20382_M9_misf2 [endoplasmic reticulum] -> 70 H+[endoplasmic reticulum] + 70 phosphate [endoplasmic reticulum] + 70 ADP [endoplasmic reticulum] + KLMA_20382_M9_misfolding_acc [endoplasmic reticulum]

5016. KLMA_20497_ERNG_FLI_NG_Cwh41p_complex ER Glycan trimming I (KLMA_20497_ERNG_FLI_NG_sec_Cwh41p_complex)
   2 H2O[endoplasmic reticulum] + KLMA_20497_G3M9 [endoplasmic reticulum] -> 2 D-glucose[endoplasmic reticulum] + KLMA_20497_G2M9 [endoplasmic reticulum]

5017. KLMA_20497_ERNG_FLII_NG_Rot2p_complex ER Glycan trimming II (KLMA_20497_ERNG_FLII_NG_sec_Rot2p_complex)
   2 H2O[endoplasmic reticulum] + KLMA_20497_G2M9 [endoplasmic reticulum] -> 2 D-glucose[endoplasmic reticulum] + KLMA_20497_G1M9 [endoplasmic reticulum]

5018. KLMA_20497_ERNG_FLIII_NG_Rot2p_complex ER Glycan trimming III (KLMA_20497_ERNG_FLIII_NG_sec_Rot2p_complex)
   2 H2O[endoplasmic reticulum] + KLMA_20497_G1M9 [endoplasmic reticulum] -> 2 D-glucose[endoplasmic reticulum] + KLMA_20497_M9 [endoplasmic reticulum]

5019. KLMA_20497_ERNG_FLIV_NG_Mns1p_complex ER demanosylation I (KLMA_20497_ERNG_FLIV_NG_sec_Mns1p_complex)
   2 H2O[endoplasmic reticulum] + KLMA_20497_M9 [endoplasmic reticulum] -> 2 D-mannose [endoplasmic reticulum] + KLMA_20497_M8 [endoplasmic reticulum]

5020. KLMA_20497_M8_COPII_TransM_ERGL1B_sec_Sec12p_Sar1p_Sec23p_Sec24p_Bet1p_Bos1p_complex Pre budding complex forming for soluble proteins (KLMA_20497_COPII_TransM_ERGL1B_sec_Sec12p_Sar1p_Sec23p_Sec24p_Bet1p_Bos1p_complex)
   H2O[endoplasmic reticulum] + GTP [endoplasmic reticulum] + KLMA_20497_M8 [endoplasmic reticulum] -> H+[endoplasmic reticulum] + GDP [endoplasmic reticulum] + phosphate [endoplasmic reticulum] + KLMA_20497_M8_COP_coated [endoplasmic reticulum]

5021. KLMA_20497_M8_COPII_common_ERGLA_Sec12p_Sar1p_Sec23p_Sec24p_Erv29p COPII formation (KLMA_20497_COPII_ERGL_sec_Sec13p_Sec31p_Sec16p_Sed4p_Sec5p_Sec17p_complex)
   KLMA_20497_M8_COP_coated [endoplasmic reticulum] -> KLMA 20497 M8 COP coated [cytoplasm]

5022. KLMA_20497_M8_COPII_common_ERGLA_Ypt1p_Uso1p_bug1p_Bet3p_Bet5p_Trs20p_Trs23p_Trs31p_Trs33p COPII fusion (KLMA_20497_COPII_ERGL_sec_Ypt1p_Uso1p_bug1p_Bet3p_Bet5p_Trs20p_Trs23p_Trs31p_Trs33p_complex)
   H2O [cytoplasm] + GTP [cytoplasm] + KLMA 20497 M8 COP coated [cytoplasm] -> H+ [cytoplasm] + phosphate [cytoplasm] + GDP [cytoplasm] + KLMA 20497 M8[Golgi] [Golgi]

5023. KLMA 20497 M9 ERAD misfold sec Kar2p complex (KLMA_20497_misfold_ERAD_sec_Kar2p_complex)
   10 H2O[endoplasmic reticulum] + 10 ATP [endoplasmic reticulum] + KLMA_20497_M9 [endoplasmic reticulum] -> 10 H+[endoplasmic reticulum] + 10 phosphate [endoplasmic reticulum] + 10 ADP [endoplasmic reticulum] + KLMA_20497_M9_misf [endoplasmic reticulum]

5024. KLMA_20497_M9_ER demanosylation_s_ERAD3A_sec_Mns1p_complex (KLMA_20497_ERAD3A_sec_Mns1p_complex)
   2 H2O[endoplasmic reticulum] + KLMA_20497_M9_misf_G1 [endoplasmic reticulum] -> 2 D-mannose [endoplasmic reticulum] + KLMA_20497_M9_misf_G2 [endoplasmic reticulum]

5025. KLMA_20497_M9_ERNG_FL_NG_Htm1p_Pdi1P complex ER demanosylation (KLMA_20497_ERAD4A_sec_Mnl1p_Pdi1p_complex)
   2 H2O[endoplasmic reticulum] + KLMA_20497_M9_misf_G2 [endoplasmic reticulum] -> 2 D-mannose [endoplasmic reticulum] + KLMA_20497_M9_misf_G3 [endoplasmic reticulum]

5026. KLMA 20497 M9 cycle accumulation sec acc kar2p complex (KLMA_20497_cycle_accumulation_sec_acc_Kar2p_complex)
   100 H2O[endoplasmic reticulum] + 100 ATP [endoplasmic reticulum] + KLMA_20497_M9_misf2 [endoplasmic reticulum] -> 100 H+[endoplasmic reticulum] + 100 phosphate [endoplasmic reticulum] + 100 ADP [endoplasmic reticulum] + KLMA_20497_M9_misfolding_acc [endoplasmic reticulum]

5027. KLMA_20518_ERNG_FLI_NG_Cwh41p_complex ER Glycan trimming I (KLMA_20518_ERNG_FLI_NG_sec_Cwh41p_complex)
   4 H2O[endoplasmic reticulum] + KLMA_20518_G3M9 [endoplasmic reticulum] -> 4 D-glucose[endoplasmic reticulum] + KLMA_20518_G2M9 [endoplasmic reticulum]

5028. KLMA_20518_ERNG_FLII_NG_Rot2p_complex ER Glycan trimming II (KLMA_20518_ERNG_FLII_NG_sec_Rot2p_complex)
   4 H2O[endoplasmic reticulum] + KLMA_20518_G2M9 [endoplasmic reticulum] -> 4 D-glucose[endoplasmic reticulum] + KLMA_20518_G1M9 [endoplasmic reticulum]

5029. KLMA_20518_ERNG_FLIII_NG_Rot2p_complex ER Glycan trimming III (KLMA_20518_ERNG_FLIII_NG_sec_Rot2p_complex)
   4 H2O[endoplasmic reticulum] + KLMA_20518_G1M9 [endoplasmic reticulum] -> 4 D-glucose[endoplasmic reticulum] + KLMA_20518_M9 [endoplasmic reticulum]

5030. KLMA_20518_ERNG_FLIV_NG_Mns1p_complex ER demanosylation I (KLMA_20518_ERNG_FLIV_NG_sec_Mns1p_complex)
   4 H2O[endoplasmic reticulum] + KLMA_20518_M9 [endoplasmic reticulum] -> 4 D-mannose [endoplasmic reticulum] + KLMA_20518_M8 [endoplasmic reticulum]

5031. KLMA_20518_M8_COPII_TransM_ERGL1B_sec_Sec12p_Sar1p_Sec23p_Sec24p_Bet1p_Bos1p_complex Pre budding complex forming for soluble proteins (KLMA_20518_COPII_TransM_ERGL1B_sec_Sec12p_Sar1p_Sec23p_Sec24p_Bet1p_Bos1p_complex)
   H2O[endoplasmic reticulum] + GTP [endoplasmic reticulum] + KLMA_20518_M8 [endoplasmic reticulum] -> H+[endoplasmic reticulum] + GDP [endoplasmic reticulum] + phosphate [endoplasmic reticulum] + KLMA_20518_M8_COP_coated [endoplasmic reticulum]

5032. KLMA_20518_M8_COPII_common_ERGLA_Sec12p_Sar1p_Sec23p_Sec24p_Erv29p COPII formation (KLMA_20518_COPII_ERGL_sec_Sec13p_Sec31p_Sec16p_Sed4p_Sec5p_Sec17p_complex)
   KLMA_20518_M8_COP_coated [endoplasmic reticulum] -> KLMA 20518 M8 COP coated [cytoplasm]

5033. KLMA_20518_M8_COPII_common_ERGLA_Ypt1p_Uso1p_bug1p_Bet3p_Bet5p_Trs20p_Trs23p_Trs31p_Trs33p COPII fusion (KLMA_20518_COPII_ERGL_sec_Ypt1p_Uso1p_bug1p_Bet3p_Bet5p_Trs20p_Trs23p_Trs31p_Trs33p_complex)
   H2O [cytoplasm] + GTP [cytoplasm] + KLMA 20518 M8 COP coated [cytoplasm] -> H+ [cytoplasm] + phosphate [cytoplasm] + GDP [cytoplasm] + KLMA 20518 M8[Golgi] [Golgi]

5034. KLMA 20518 M9 ERAD misfold sec Kar2p complex (KLMA_20518_misfold_ERAD_sec_Kar2p_complex)
   12 H2O[endoplasmic reticulum] + 12 ATP [endoplasmic reticulum] + KLMA_20518_M9 [endoplasmic reticulum] -> 12 H+[endoplasmic reticulum] + 12 phosphate [endoplasmic reticulum] + 12 ADP [endoplasmic reticulum] + KLMA_20518_M9_misf [endoplasmic reticulum]

5035. KLMA_20518_M9_ER demanosylation_s_ERAD3A_sec_Mns1p_complex (KLMA_20518_ERAD3A_sec_Mns1p_complex)
   4 H2O[endoplasmic reticulum] + KLMA_20518_M9_misf_G1 [endoplasmic reticulum] -> 4 D-mannose [endoplasmic reticulum] + KLMA_20518_M9_misf_G2 [endoplasmic reticulum]

5036. KLMA_20518_M9_ERNG_FL_NG_Htm1p_Pdi1P complex ER demanosylation (KLMA_20518_ERAD4A_sec_Mnl1p_Pdi1p_complex)
   4 H2O[endoplasmic reticulum] + KLMA_20518_M9_misf_G2 [endoplasmic reticulum] -> 4 D-mannose [endoplasmic reticulum] + KLMA_20518_M9_misf_G3 [endoplasmic reticulum]

5037. KLMA 20518 M9 cycle accumulation sec acc kar2p complex (KLMA_20518_cycle_accumulation_sec_acc_Kar2p_complex)
   120 H2O[endoplasmic reticulum] + 120 ATP [endoplasmic reticulum] + KLMA_20518_M9_misf2 [endoplasmic reticulum] -> 120 H+[endoplasmic reticulum] + 120 phosphate [endoplasmic reticulum] + 120 ADP [endoplasmic reticulum] + KLMA_20518_M9_misfolding_acc [endoplasmic reticulum]

5038. KLMA 20562 ERAD misfold sec Kar2p complex (KLMA_20562_misfold_ERAD_sec_Kar2p_complex)
   6 H2O[endoplasmic reticulum] + 6 ATP [endoplasmic reticulum] + KLMA_20562 [endoplasmic reticulum] -> 6 H+[endoplasmic reticulum] + 6 phosphate [endoplasmic reticulum] + 6 ADP [endoplasmic reticulum] + KLMA_20562_misf [endoplasmic reticulum]

5039. KLMA 20562 cycle accumulation sec acc kar2p complex (KLMA_20562_cycle_accumulation_sec_acc_Kar2p_complex)
   60 H2O[endoplasmic reticulum] + 60 ATP [endoplasmic reticulum] + KLMA_20562_misf2 [endoplasmic reticulum] -> 60 H+[endoplasmic reticulum] + 60 phosphate [endoplasmic reticulum] + 60 ADP [endoplasmic reticulum] + KLMA_20562_misfolding_acc [endoplasmic reticulum]

5040. KLMA_20562_s_COPII_normal_ERGL1A_sec_Sec12p_Sar1p_Sec23p_Sec24p_Erv29p_Bet1p_Bos1p_complex Pre budding complex forming for soluble proteins (KLMA_20562_COPII_normal_ERGL1A_sec_Sec12p_Sar1p_Sec23p_Sec24p_Erv29p_Bet1p_Bos1p_complex)
   H2O[endoplasmic reticulum] + GTP [endoplasmic reticulum] + KLMA_20562 [endoplasmic reticulum] -> H+[endoplasmic reticulum] + GDP [endoplasmic reticulum] + phosphate [endoplasmic reticulum] + KLMA_20562_COP_coated [endoplasmic reticulum]

5041. KLMA_20562_COPII_common_ERGLA_Sec12p_Sar1p_Sec23p_Sec24p_Erv29p COPII formation (KLMA_20562_COPII_ERGL_sec_Sec13p_Sec31p_Sec16p_Sed4p_Sec5p_Sec17p_complex)
   KLMA_20562_COP_coated [endoplasmic reticulum] -> KLMA 20562 COP coated [cytoplasm]

5042. KLMA_20562_COPII_common_ERGLA_Ypt1p_Uso1p_bug1p_Bet3p_Bet5p_Trs20p_Trs23p_Trs31p_Trs33p COPII fusion (KLMA_20562_COPII_ERGL_sec_Ypt1p_Uso1p_bug1p_Bet3p_Bet5p_Trs20p_Trs23p_Trs31p_Trs33p_complex)
   H2O [cytoplasm] + GTP [cytoplasm] + KLMA 20562 COP coated [cytoplasm] -> H+ [cytoplasm] + phosphate [cytoplasm] + GDP [cytoplasm] + KLMA_20562[Golgi] [Golgi]

5043. KLMA_20667_DSB_PDI_BIP_NEFS_complex Formation of folding complex with Kar2ATP and disulfide bond formation (KLMA_20667_DSB_sec_BIP_NEFS_complex)
   13.775 H2O[endoplasmic reticulum] + 13.775 ATP [endoplasmic reticulum] + KLMA_20667 [endoplasmic reticulum] -> 13.775 H+[endoplasmic reticulum] + 13.775 phosphate [endoplasmic reticulum] + 13.775 ADP [endoplasmic reticulum] + KLMA_20667_Kar2ATPcplx [endoplasmic reticulum]

5044. KLMA_20667_DSB_ERNG_FLI_NG_Cwh41p_complex ER Glycan trimming I (KLMA_20667_ERNG_FLI_NG_sec_Cwh41p_complex)
   5 H2O[endoplasmic reticulum] + KLMA_20667_DSB_G3M9 [endoplasmic reticulum] -> 5 D-glucose[endoplasmic reticulum] + KLMA_20667_DSB_G2M9 [endoplasmic reticulum]

5045. KLMA_20667_DSB_ERNG_FLII_NG_Rot2p_complex ER Glycan trimming II (KLMA_20667_ERNG_FLII_NG_sec_Rot2p_complex)
   5 H2O[endoplasmic reticulum] + KLMA_20667_DSB_G2M9 [endoplasmic reticulum] -> 5 D-glucose[endoplasmic reticulum] + KLMA_20667_DSB_G1M9 [endoplasmic reticulum]

5046. KLMA_20667_DSB_ERNG_FLIII_NG_Rot2p_complex ER Glycan trimming III (KLMA_20667_ERNG_FLIII_NG_sec_Rot2p_complex)
   5 H2O[endoplasmic reticulum] + KLMA_20667_DSB_G1M9 [endoplasmic reticulum] -> 5 D-glucose[endoplasmic reticulum] + KLMA_20667_DSB_M9 [endoplasmic reticulum]

5047. KLMA_20667_DSB_ERNG_FLIV_NG_Mns1p_complex ER demanosylation I (KLMA_20667_ERNG_FLIV_NG_sec_Mns1p_complex)
   5 H2O[endoplasmic reticulum] + KLMA_20667_DSB_M9 [endoplasmic reticulum] -> 5 D-mannose [endoplasmic reticulum] + KLMA_20667_DSB_M8 [endoplasmic reticulum]

5048. KLMA_20667_DSB_M8_s_COPII_normal_ERGL1A_sec_Sec12p_Sar1p_Sec23p_Sec24p_Erv29p_Bet1p_Bos1p_complex Pre budding complex forming for soluble proteins (KLMA_20667_COPII_normal_ERGL1A_sec_Sec12p_Sar1p_Sec23p_Sec24p_Erv29p_Bet1p_Bos1p_complex)
   H2O[endoplasmic reticulum] + GTP [endoplasmic reticulum] + KLMA_20667_DSB_M8 [endoplasmic reticulum] -> H+[endoplasmic reticulum] + GDP [endoplasmic reticulum] + phosphate [endoplasmic reticulum] + KLMA_20667_DSB_M8_COP_coated [endoplasmic reticulum]

5049. KLMA_20667_DSB_M8_COPII_common_ERGLA_Sec12p_Sar1p_Sec23p_Sec24p_Erv29p COPII formation (KLMA_20667_COPII_ERGL_sec_Sec13p_Sec31p_Sec16p_Sed4p_Sec5p_Sec17p_complex)
   KLMA_20667_DSB_M8_COP_coated [endoplasmic reticulum] -> KLMA 20667 DSB M8 COP coated [cytoplasm]

5050. KLMA_20667_DSB_M8_COPII_common_ERGLA_Ypt1p_Uso1p_bug1p_Bet3p_Bet5p_Trs20p_Trs23p_Trs31p_Trs33p COPII fusion (KLMA_20667_COPII_ERGL_sec_Ypt1p_Uso1p_bug1p_Bet3p_Bet5p_Trs20p_Trs23p_Trs31p_Trs33p_complex)
   H2O [cytoplasm] + GTP [cytoplasm] + KLMA 20667 DSB M8 COP coated [cytoplasm] -> H+ [cytoplasm] + phosphate [cytoplasm] + GDP [cytoplasm] + KLMA 20667 DSB M8[Golgi] [Golgi]

5051. KLMA 20667 DSB M9 ERAD misfold sec Kar2p complex (KLMA_20667_misfold_ERAD_sec_Kar2p_complex)
   14 H2O[endoplasmic reticulum] + 14 ATP [endoplasmic reticulum] + KLMA_20667_DSB_M9 [endoplasmic reticulum] -> 14 H+[endoplasmic reticulum] + 14 phosphate [endoplasmic reticulum] + 14 ADP [endoplasmic reticulum] + KLMA_20667_DSB_M9_misf [endoplasmic reticulum]

5052. KLMA 30141 ERAD misfold sec Kar2p complex (KLMA_30141_misfold_ERAD_sec_Kar2p_complex)
   5 H2O[endoplasmic reticulum] + 5 ATP [endoplasmic reticulum] + KLMA_30141 [endoplasmic reticulum] -> 5 H+[endoplasmic reticulum] + 5 phosphate [endoplasmic reticulum] + 5 ADP [endoplasmic reticulum] + KLMA_30141_misf [endoplasmic reticulum]

5053. KLMA 30141 cycle accumulation sec acc kar2p complex (KLMA_30141_cycle_accumulation_sec_acc_Kar2p_complex)
   50 H2O[endoplasmic reticulum] + 50 ATP [endoplasmic reticulum] + KLMA_30141_misf2 [endoplasmic reticulum] -> 50 H+[endoplasmic reticulum] + 50 phosphate [endoplasmic reticulum] + 50 ADP [endoplasmic reticulum] + KLMA_30141_misfolding_acc [endoplasmic reticulum]

5054. KLMA_30141_COPII_TransM_ERGL1B_sec_Sec12p_Sar1p_Sec23p_Sec24p_Bet1p_Bos1p_complex Pre budding complex forming for soluble proteins (KLMA_30141_COPII_TransM_ERGL1B_sec_Sec12p_Sar1p_Sec23p_Sec24p_Bet1p_Bos1p_complex)
   H2O[endoplasmic reticulum] + GTP [endoplasmic reticulum] + KLMA_30141 [endoplasmic reticulum] -> H+[endoplasmic reticulum] + GDP [endoplasmic reticulum] + phosphate [endoplasmic reticulum] + KLMA_30141_COP_coated [endoplasmic reticulum]

5055. KLMA_30141_COPII_common_ERGLA_Sec12p_Sar1p_Sec23p_Sec24p_Erv29p COPII formation (KLMA_30141_COPII_ERGL_sec_Sec13p_Sec31p_Sec16p_Sed4p_Sec5p_Sec17p_complex)
   KLMA_30141_COP_coated [endoplasmic reticulum] -> KLMA 30141 COP coated [cytoplasm]

5056. KLMA_30141_COPII_common_ERGLA_Ypt1p_Uso1p_bug1p_Bet3p_Bet5p_Trs20p_Trs23p_Trs31p_Trs33p COPII fusion (KLMA_30141_COPII_ERGL_sec_Ypt1p_Uso1p_bug1p_Bet3p_Bet5p_Trs20p_Trs23p_Trs31p_Trs33p_complex)
   H2O [cytoplasm] + GTP [cytoplasm] + KLMA 30141 COP coated [cytoplasm] -> H+ [cytoplasm] + phosphate [cytoplasm] + GDP [cytoplasm] + KLMA_30141[Golgi] [Golgi]

5057. KLMA 30248 ERAD misfold sec Kar2p complex (KLMA_30248_misfold_ERAD_sec_Kar2p_complex)
   5 H2O[endoplasmic reticulum] + 5 ATP [endoplasmic reticulum] + KLMA_30248 [endoplasmic reticulum] -> 5 H+[endoplasmic reticulum] + 5 phosphate [endoplasmic reticulum] + 5 ADP [endoplasmic reticulum] + KLMA_30248_misf [endoplasmic reticulum]

5058. KLMA 30248 cycle accumulation sec acc kar2p complex (KLMA_30248_cycle_accumulation_sec_acc_Kar2p_complex)
   50 H2O[endoplasmic reticulum] + 50 ATP [endoplasmic reticulum] + KLMA_30248_misf2 [endoplasmic reticulum] -> 50 H+[endoplasmic reticulum] + 50 phosphate [endoplasmic reticulum] + 50 ADP [endoplasmic reticulum] + KLMA_30248_misfolding_acc [endoplasmic reticulum]

5059. KLMA_30248_s_COPII_normal_ERGL1A_sec_Sec12p_Sar1p_Sec23p_Sec24p_Erv29p_Bet1p_Bos1p_complex Pre budding complex forming for soluble proteins (KLMA_30248_COPII_normal_ERGL1A_sec_Sec12p_Sar1p_Sec23p_Sec24p_Erv29p_Bet1p_Bos1p_complex)
   H2O[endoplasmic reticulum] + GTP [endoplasmic reticulum] + KLMA_30248 [endoplasmic reticulum] -> H+[endoplasmic reticulum] + GDP [endoplasmic reticulum] + phosphate [endoplasmic reticulum] + KLMA_30248_COP_coated [endoplasmic reticulum]

5060. KLMA_30248_COPII_common_ERGLA_Sec12p_Sar1p_Sec23p_Sec24p_Erv29p COPII formation (KLMA_30248_COPII_ERGL_sec_Sec13p_Sec31p_Sec16p_Sed4p_Sec5p_Sec17p_complex)
   KLMA_30248_COP_coated [endoplasmic reticulum] -> KLMA 30248 COP coated [cytoplasm]

5061. KLMA_30248_COPII_common_ERGLA_Ypt1p_Uso1p_bug1p_Bet3p_Bet5p_Trs20p_Trs23p_Trs31p_Trs33p COPII fusion (KLMA_30248_COPII_ERGL_sec_Ypt1p_Uso1p_bug1p_Bet3p_Bet5p_Trs20p_Trs23p_Trs31p_Trs33p_complex)
   H2O [cytoplasm] + GTP [cytoplasm] + KLMA 30248 COP coated [cytoplasm] -> H+ [cytoplasm] + phosphate [cytoplasm] + GDP [cytoplasm] + KLMA_30248[Golgi] [Golgi]

5062. KLMA 30417 ERAD misfold sec Kar2p complex (KLMA_30417_misfold_ERAD_sec_Kar2p_complex)
   15 H2O[endoplasmic reticulum] + 15 ATP [endoplasmic reticulum] + KLMA_30417 [endoplasmic reticulum] -> 15 H+[endoplasmic reticulum] + 15 phosphate [endoplasmic reticulum] + 15 ADP [endoplasmic reticulum] + KLMA_30417_misf [endoplasmic reticulum]

5063. KLMA 30417 cycle accumulation sec acc kar2p complex (KLMA_30417_cycle_accumulation_sec_acc_Kar2p_complex)
   150 H2O[endoplasmic reticulum] + 150 ATP [endoplasmic reticulum] + KLMA_30417_misf2 [endoplasmic reticulum] -> 150 H+[endoplasmic reticulum] + 150 phosphate [endoplasmic reticulum] + 150 ADP [endoplasmic reticulum] + KLMA_30417_misfolding_acc [endoplasmic reticulum]

5064. KLMA_30417_s_COPII_normal_ERGL1A_sec_Sec12p_Sar1p_Sec23p_Sec24p_Erv29p_Bet1p_Bos1p_complex Pre budding complex forming for soluble proteins (KLMA_30417_COPII_normal_ERGL1A_sec_Sec12p_Sar1p_Sec23p_Sec24p_Erv29p_Bet1p_Bos1p_complex)
   H2O[endoplasmic reticulum] + GTP [endoplasmic reticulum] + KLMA_30417 [endoplasmic reticulum] -> H+[endoplasmic reticulum] + GDP [endoplasmic reticulum] + phosphate [endoplasmic reticulum] + KLMA_30417_COP_coated [endoplasmic reticulum]

5065. KLMA_30417_COPII_common_ERGLA_Sec12p_Sar1p_Sec23p_Sec24p_Erv29p COPII formation (KLMA_30417_COPII_ERGL_sec_Sec13p_Sec31p_Sec16p_Sed4p_Sec5p_Sec17p_complex)
   KLMA_30417_COP_coated [endoplasmic reticulum] -> KLMA 30417 COP coated [cytoplasm]

5066. KLMA_30417_COPII_common_ERGLA_Ypt1p_Uso1p_bug1p_Bet3p_Bet5p_Trs20p_Trs23p_Trs31p_Trs33p COPII fusion (KLMA_30417_COPII_ERGL_sec_Ypt1p_Uso1p_bug1p_Bet3p_Bet5p_Trs20p_Trs23p_Trs31p_Trs33p_complex)
   H2O [cytoplasm] + GTP [cytoplasm] + KLMA 30417 COP coated [cytoplasm] -> H+ [cytoplasm] + phosphate [cytoplasm] + GDP [cytoplasm] + KLMA_30417[Golgi] [Golgi]

5067. KLMA_80362_GPI_the luminal part of the protein is attached to a GPI anchor via a phosphoethanolaminethe luminal part of the protein is attached to a GPI anchor via a phosphoethanolamine_GPIR_complex (KLMA_80362_GPIRI_sec_GPIR_complex)
   6-O-2-O-((2-aminoethyl)phosphoryl)-alpha-D-mannosyl-(1-2)-{alpha-D-mannosyl-2-O-((2-aminoethyl)phosphoryl)-(1-2)-alpha-D-mannosyl-(1-6)-2-O-((2-aminoethyl)phosphoryl)-alpha-D-mannosyl-(1-4)-alpha-D-glucosaminyl}-O-acyl-1-phosphatidyl-1D-myo-inositol [endoplasmic reticulum] + KLMA_80362 [endoplasmic reticulum] -> H2O[endoplasmic reticulum] + KLMA_80362_GPI_G1 [endoplasmic reticulum]

5068. KLMA_80362_GPI_removes the acyl chain from the inositol_Bst1p (KLMA_80362_GPIRII_sec_Bst1p_complex)
   KLMA_80362_GPI_G1 [endoplasmic reticulum] -> palmitate [endoplasmic reticulum membrane] + KLMA_80362_GPI_G2 [endoplasmic reticulum]

5069. KLMA_80362_GPI_removal of the unsaturated acyl chain at the sn-2 position of diacylglycerol to form lyso-GPI_Per1p (KLMA_80362_GPIRIII_sec_Per1p_complex)
   H2O[endoplasmic reticulum] + KLMA_80362_GPI_G2 [endoplasmic reticulum] -> oleate [endoplasmic reticulum] + KLMA_80362_GPI_G3 [endoplasmic reticulum]

5070. KLMA 30483 ERAD misfold sec Kar2p complex (KLMA_30483_misfold_ERAD_sec_Kar2p_complex)
   8 H2O[endoplasmic reticulum] + 8 ATP [endoplasmic reticulum] + KLMA_30483 [endoplasmic reticulum] -> 8 H+[endoplasmic reticulum] + 8 phosphate [endoplasmic reticulum] + 8 ADP [endoplasmic reticulum] + KLMA_30483_misf [endoplasmic reticulum]

5071. KLMA 30483 cycle accumulation sec acc kar2p complex (KLMA_30483_cycle_accumulation_sec_acc_Kar2p_complex)
   80 H2O[endoplasmic reticulum] + 80 ATP [endoplasmic reticulum] + KLMA_30483_misf2 [endoplasmic reticulum] -> 80 H+[endoplasmic reticulum] + 80 phosphate [endoplasmic reticulum] + 80 ADP [endoplasmic reticulum] + KLMA_30483_misfolding_acc [endoplasmic reticulum]

5072. KLMA_30483_COPII_TransM_ERGL1B_sec_Sec12p_Sar1p_Sec23p_Sec24p_Bet1p_Bos1p_complex Pre budding complex forming for soluble proteins (KLMA_30483_COPII_TransM_ERGL1B_sec_Sec12p_Sar1p_Sec23p_Sec24p_Bet1p_Bos1p_complex)
   H2O[endoplasmic reticulum] + GTP [endoplasmic reticulum] + KLMA_30483 [endoplasmic reticulum] -> H+[endoplasmic reticulum] + GDP [endoplasmic reticulum] + phosphate [endoplasmic reticulum] + KLMA_30483_COP_coated [endoplasmic reticulum]

5073. KLMA_30483_COPII_common_ERGLA_Sec12p_Sar1p_Sec23p_Sec24p_Erv29p COPII formation (KLMA_30483_COPII_ERGL_sec_Sec13p_Sec31p_Sec16p_Sed4p_Sec5p_Sec17p_complex)
   KLMA_30483_COP_coated [endoplasmic reticulum] -> KLMA 30483 COP coated [cytoplasm]

5074. KLMA_30483_COPII_common_ERGLA_Ypt1p_Uso1p_bug1p_Bet3p_Bet5p_Trs20p_Trs23p_Trs31p_Trs33p COPII fusion (KLMA_30483_COPII_ERGL_sec_Ypt1p_Uso1p_bug1p_Bet3p_Bet5p_Trs20p_Trs23p_Trs31p_Trs33p_complex)
   H2O [cytoplasm] + GTP [cytoplasm] + KLMA 30483 COP coated [cytoplasm] -> H+ [cytoplasm] + phosphate [cytoplasm] + GDP [cytoplasm] + KLMA_30483[Golgi] [Golgi]

5075. KLMA_30502_OG_M1_ERNG_FLI_NG_Cwh41p_complex ER Glycan trimming I (KLMA_30502_ERNG_FLI_NG_sec_Cwh41p_complex)
   5 H2O[endoplasmic reticulum] + KLMA_30502_OG_M1_G3M9 [endoplasmic reticulum] -> 5 D-glucose[endoplasmic reticulum] + KLMA_30502_OG_M1_G2M9 [endoplasmic reticulum]

5076. KLMA_30502_OG_M1_ERNG_FLII_NG_Rot2p_complex ER Glycan trimming II (KLMA_30502_ERNG_FLII_NG_sec_Rot2p_complex)
   5 H2O[endoplasmic reticulum] + KLMA_30502_OG_M1_G2M9 [endoplasmic reticulum] -> 5 D-glucose[endoplasmic reticulum] + KLMA_30502_OG_M1_G1M9 [endoplasmic reticulum]

5077. KLMA_30502_OG_M1_ERNG_FLIII_NG_Rot2p_complex ER Glycan trimming III (KLMA_30502_ERNG_FLIII_NG_sec_Rot2p_complex)
   5 H2O[endoplasmic reticulum] + KLMA_30502_OG_M1_G1M9 [endoplasmic reticulum] -> 5 D-glucose[endoplasmic reticulum] + KLMA_30502_OG_M1_M9 [endoplasmic reticulum]

5078. KLMA_30502_OG_M1_ERNG_FLIV_NG_Mns1p_complex ER demanosylation I (KLMA_30502_ERNG_FLIV_NG_sec_Mns1p_complex)
   5 H2O[endoplasmic reticulum] + KLMA_30502_OG_M1_M9 [endoplasmic reticulum] -> 5 D-mannose [endoplasmic reticulum] + KLMA_30502_OG_M1_M8 [endoplasmic reticulum]

5079. KLMA_30502_OG_M1_M8_COPII_TransM_ERGL1B_sec_Sec12p_Sar1p_Sec23p_Sec24p_Bet1p_Bos1p_complex Pre budding complex forming for soluble proteins (KLMA_30502_COPII_TransM_ERGL1B_sec_Sec12p_Sar1p_Sec23p_Sec24p_Bet1p_Bos1p_complex)
   H2O[endoplasmic reticulum] + GTP [endoplasmic reticulum] + KLMA_30502_OG_M1_M8 [endoplasmic reticulum] -> H+[endoplasmic reticulum] + GDP [endoplasmic reticulum] + phosphate [endoplasmic reticulum] + KLMA_30502_OG_M1_M8_COP_coated [endoplasmic reticulum]

5080. KLMA_30502_OG_M1_M8_COPII_common_ERGLA_Sec12p_Sar1p_Sec23p_Sec24p_Erv29p COPII formation (KLMA_30502_COPII_ERGL_sec_Sec13p_Sec31p_Sec16p_Sed4p_Sec5p_Sec17p_complex)
   KLMA_30502_OG_M1_M8_COP_coated [endoplasmic reticulum] -> KLMA 30502 OG M1 M8 COP coated [cytoplasm]

5081. KLMA_30502_OG_M1_M8_COPII_common_ERGLA_Ypt1p_Uso1p_bug1p_Bet3p_Bet5p_Trs20p_Trs23p_Trs31p_Trs33p COPII fusion (KLMA_30502_COPII_ERGL_sec_Ypt1p_Uso1p_bug1p_Bet3p_Bet5p_Trs20p_Trs23p_Trs31p_Trs33p_complex)
   H2O [cytoplasm] + GTP [cytoplasm] + KLMA 30502 OG M1 M8 COP coated [cytoplasm] -> H+ [cytoplasm] + phosphate [cytoplasm] + GDP [cytoplasm] + KLMA 30502 OG M1 M8[Golgi] [Golgi]

5082. KLMA 30502 OG M1 M9 ERAD misfold sec Kar2p complex (KLMA_30502_misfold_ERAD_sec_Kar2p_complex)
   25 H2O[endoplasmic reticulum] + 25 ATP [endoplasmic reticulum] + KLMA_30502_OG_M1_M9 [endoplasmic reticulum] -> 25 H+[endoplasmic reticulum] + 25 phosphate [endoplasmic reticulum] + 25 ADP [endoplasmic reticulum] + KLMA_30502_OG_M1_M9_misf [endoplasmic reticulum]

5083. KLMA_30502_OG_M1_M9_ER demanosylation_s_ERAD3A_sec_Mns1p_complex (KLMA_30502_ERAD3A_sec_Mns1p_complex)
   5 H2O[endoplasmic reticulum] + KLMA_30502_OG_M1_M9_misf_G1 [endoplasmic reticulum] -> 5 D-mannose [endoplasmic reticulum] + KLMA_30502_OG_M1_M9_misf_G2 [endoplasmic reticulum]

5084. KLMA_30502_OG_M1_M9_ERNG_FL_NG_Htm1p_Pdi1P complex ER demanosylation (KLMA_30502_ERAD4A_sec_Mnl1p_Pdi1p_complex)
   5 H2O[endoplasmic reticulum] + KLMA_30502_OG_M1_M9_misf_G2 [endoplasmic reticulum] -> 5 D-mannose [endoplasmic reticulum] + KLMA_30502_OG_M1_M9_misf_G3 [endoplasmic reticulum]

5085. KLMA 30502 OG M1 M9 cycle accumulation sec acc kar2p complex (KLMA_30502_cycle_accumulation_sec_acc_Kar2p_complex)
   250 H2O[endoplasmic reticulum] + 250 ATP [endoplasmic reticulum] + KLMA_30502_OG_M1_M9_misf2 [endoplasmic reticulum] -> 250 H+[endoplasmic reticulum] + 250 phosphate [endoplasmic reticulum] + 250 ADP [endoplasmic reticulum] + KLMA_30502_OG_M1_M9_misfolding_acc [endoplasmic reticulum]

5086. KLMA_30512_ERNG_FLI_NG_Cwh41p_complex ER Glycan trimming I (KLMA_30512_ERNG_FLI_NG_sec_Cwh41p_complex)
   H2O[endoplasmic reticulum] + KLMA_30512_G3M9 [endoplasmic reticulum] -> D-glucose[endoplasmic reticulum] + KLMA_30512_G2M9 [endoplasmic reticulum]

5087. KLMA_30512_ERNG_FLII_NG_Rot2p_complex ER Glycan trimming II (KLMA_30512_ERNG_FLII_NG_sec_Rot2p_complex)
   H2O[endoplasmic reticulum] + KLMA_30512_G2M9 [endoplasmic reticulum] -> D-glucose[endoplasmic reticulum] + KLMA_30512_G1M9 [endoplasmic reticulum]

5088. KLMA_30512_ERNG_FLIII_NG_Rot2p_complex ER Glycan trimming III (KLMA_30512_ERNG_FLIII_NG_sec_Rot2p_complex)
   H2O[endoplasmic reticulum] + KLMA_30512_G1M9 [endoplasmic reticulum] -> D-glucose[endoplasmic reticulum] + KLMA_30512_M9 [endoplasmic reticulum]

5089. KLMA_30512_ERNG_FLIV_NG_Mns1p_complex ER demanosylation I (KLMA_30512_ERNG_FLIV_NG_sec_Mns1p_complex)
   H2O[endoplasmic reticulum] + KLMA_30512_M9 [endoplasmic reticulum] -> D-mannose [endoplasmic reticulum] + KLMA_30512_M8 [endoplasmic reticulum]

5090. KLMA_30512_M8_COPII_TransM_ERGL1B_sec_Sec12p_Sar1p_Sec23p_Sec24p_Bet1p_Bos1p_complex Pre budding complex forming for soluble proteins (KLMA_30512_COPII_TransM_ERGL1B_sec_Sec12p_Sar1p_Sec23p_Sec24p_Bet1p_Bos1p_complex)
   H2O[endoplasmic reticulum] + GTP [endoplasmic reticulum] + KLMA_30512_M8 [endoplasmic reticulum] -> H+[endoplasmic reticulum] + GDP [endoplasmic reticulum] + phosphate [endoplasmic reticulum] + KLMA_30512_M8_COP_coated [endoplasmic reticulum]

5091. KLMA_30512_M8_COPII_common_ERGLA_Sec12p_Sar1p_Sec23p_Sec24p_Erv29p COPII formation (KLMA_30512_COPII_ERGL_sec_Sec13p_Sec31p_Sec16p_Sed4p_Sec5p_Sec17p_complex)
   KLMA_30512_M8_COP_coated [endoplasmic reticulum] -> KLMA 30512 M8 COP coated [cytoplasm]

5092. KLMA_30512_M8_COPII_common_ERGLA_Ypt1p_Uso1p_bug1p_Bet3p_Bet5p_Trs20p_Trs23p_Trs31p_Trs33p COPII fusion (KLMA_30512_COPII_ERGL_sec_Ypt1p_Uso1p_bug1p_Bet3p_Bet5p_Trs20p_Trs23p_Trs31p_Trs33p_complex)
   H2O [cytoplasm] + GTP [cytoplasm] + KLMA 30512 M8 COP coated [cytoplasm] -> H+ [cytoplasm] + phosphate [cytoplasm] + GDP [cytoplasm] + KLMA 30512 M8[Golgi] [Golgi]

5093. KLMA 30512 M9 ERAD misfold sec Kar2p complex (KLMA_30512_misfold_ERAD_sec_Kar2p_complex)
   8 H2O[endoplasmic reticulum] + 8 ATP [endoplasmic reticulum] + KLMA_30512_M9 [endoplasmic reticulum] -> 8 H+[endoplasmic reticulum] + 8 phosphate [endoplasmic reticulum] + 8 ADP [endoplasmic reticulum] + KLMA_30512_M9_misf [endoplasmic reticulum]

5094. KLMA_30512_M9_ER demanosylation_s_ERAD3A_sec_Mns1p_complex (KLMA_30512_ERAD3A_sec_Mns1p_complex)
   H2O[endoplasmic reticulum] + KLMA_30512_M9_misf_G1 [endoplasmic reticulum] -> D-mannose [endoplasmic reticulum] + KLMA_30512_M9_misf_G2 [endoplasmic reticulum]

5095. KLMA_30512_M9_ERNG_FL_NG_Htm1p_Pdi1P complex ER demanosylation (KLMA_30512_ERAD4A_sec_Mnl1p_Pdi1p_complex)
   H2O[endoplasmic reticulum] + KLMA_30512_M9_misf_G2 [endoplasmic reticulum] -> D-mannose [endoplasmic reticulum] + KLMA_30512_M9_misf_G3 [endoplasmic reticulum]

5096. KLMA 30512 M9 cycle accumulation sec acc kar2p complex (KLMA_30512_cycle_accumulation_sec_acc_Kar2p_complex)
   80 H2O[endoplasmic reticulum] + 80 ATP [endoplasmic reticulum] + KLMA_30512_M9_misf2 [endoplasmic reticulum] -> 80 H+[endoplasmic reticulum] + 80 phosphate [endoplasmic reticulum] + 80 ADP [endoplasmic reticulum] + KLMA_30512_M9_misfolding_acc [endoplasmic reticulum]

5097. KLMA_40137_ERNG_FLI_NG_Cwh41p_complex ER Glycan trimming I (KLMA_40137_ERNG_FLI_NG_sec_Cwh41p_complex)
   H2O[endoplasmic reticulum] + KLMA_40137_G3M9 [endoplasmic reticulum] -> D-glucose[endoplasmic reticulum] + KLMA_40137_G2M9 [endoplasmic reticulum]

5098. KLMA_40137_ERNG_FLII_NG_Rot2p_complex ER Glycan trimming II (KLMA_40137_ERNG_FLII_NG_sec_Rot2p_complex)
   H2O[endoplasmic reticulum] + KLMA_40137_G2M9 [endoplasmic reticulum] -> D-glucose[endoplasmic reticulum] + KLMA_40137_G1M9 [endoplasmic reticulum]

5099. KLMA_40137_ERNG_FLIII_NG_Rot2p_complex ER Glycan trimming III (KLMA_40137_ERNG_FLIII_NG_sec_Rot2p_complex)
   H2O[endoplasmic reticulum] + KLMA_40137_G1M9 [endoplasmic reticulum] -> D-glucose[endoplasmic reticulum] + KLMA_40137_M9 [endoplasmic reticulum]

5100. KLMA_40137_ERNG_FLIV_NG_Mns1p_complex ER demanosylation I (KLMA_40137_ERNG_FLIV_NG_sec_Mns1p_complex)
   H2O[endoplasmic reticulum] + KLMA_40137_M9 [endoplasmic reticulum] -> D-mannose [endoplasmic reticulum] + KLMA_40137_M8 [endoplasmic reticulum]

5101. KLMA_40137_M8_COPII_TransM_ERGL1B_sec_Sec12p_Sar1p_Sec23p_Sec24p_Bet1p_Bos1p_complex Pre budding complex forming for soluble proteins (KLMA_40137_COPII_TransM_ERGL1B_sec_Sec12p_Sar1p_Sec23p_Sec24p_Bet1p_Bos1p_complex)
   H2O[endoplasmic reticulum] + GTP [endoplasmic reticulum] + KLMA_40137_M8 [endoplasmic reticulum] -> H+[endoplasmic reticulum] + GDP [endoplasmic reticulum] + phosphate [endoplasmic reticulum] + KLMA_40137_M8_COP_coated [endoplasmic reticulum]